Anthocyanin biosynthesis in Lactobacillus johnsonii
Subsystem of Lactobacillus johnsonii strain 117a (Tjmoutinho/Lactobacillus), a genome-scale metabolic model of Lactobacillus johnsonii. It holds 6 reactions and 1 gene.
The model file names no subsystems; reactions are grouped by the subsystem or pathway that their identifiers have in BiGG, VMH, KEGG or MetaCyc, so a group may be only a fragment of its pathway.

reaction | equation | compartment | EC | gene rule | PMID
hydroxycinnamoyl-CoA:anthocyanidin 3,5-diglucoside 5-O-glucoside-6'''-O-hydroxycinnamoyltransferase | 4-Coumaroyl-CoA + Pelargonin ⇌ CoA + Pelargonidin 3-O-beta-D-glucoside 5-O-(6-coumaroyl-beta-D-glucoside) | cytosol | 2.3.1.153 | 33959_._336_._peg_._1133 | -
hydroxycinnamoyl-CoA:anthocyanidin 3,5-diglucoside 5-O-glucoside-6'''-O-hydroxycinnamoyltransferase | Caffeoyl-CoA + Cyanin ⇌ CoA + Cyanidin 3-glucoside 5-caffeoylglucoside | cytosol | 2.3.1.153 | 33959_._336_._peg_._1133 | -
hydroxycinnamoyl-CoA:anthocyanidin 3,5-diglucoside 5-O-glucoside-6'''-O-hydroxycinnamoyltransferase | Caffeoyl-CoA + Delphin ⇌ CoA + Delphinidin 3-glucoside 5-caffoyl-glucoside | cytosol | 2.3.1.153 | 33959_._336_._peg_._1133 | -
hydroxycinnamoyl-CoA:anthocyanidin 3,5-diglucoside 5-O-glucoside-6'''-O-hydroxycinnamoyltransferase | 4-Coumaroyl-CoA + Delphin ⇌ CoA + Delphinidin 3-O-beta-D-glucoside 5-O-(6-coumaroyl-beta-D-glucoside) | cytosol | 2.3.1.153 | 33959_._336_._peg_._1133 | -
hydroxycinnamoyl-CoA:anthocyanidin 3,5-diglucoside 5-O-glucoside-6'''-O-hydroxycinnamoyltransferase | Caffeoyl-CoA + Pelargonin ⇌ CoA + Pelargonidin 3-glucoside 5-caffeoylglucoside | cytosol | 2.3.1.153 | 33959_._336_._peg_._1133 | -
hydroxycinnamoyl-CoA:anthocyanidin 3,5-diglucoside 5-O-glucoside-6'''-O-hydroxycinnamoyltransferase | 4-Coumaroyl-CoA + Cyanin ⇌ CoA + Cyanidin 3-O-beta-D-glucoside 5-O-(6-coumaroyl-beta-D-glucoside) | cytosol | 2.3.1.153 | 33959_._336_._peg_._1133 | -